Pathway: 2-Oxocarboxylic acid metabolism - Bdellovibrio bacteriovorus 109J
KEGG pathway bbac01210
Organism: Bdellovibrio bacteriovorus 109J (Prokaryotes > Bacteria > Bdellovibrionota > Bdellovibrio)
Genes are placed on KEGG's reference pathway by orthology. The organism may not use every step.
Class: Pathway map

[Citrate cycle, first carbon oxidation, oxaloacetate => 2-oxoglutarate (module M00010, complete in this genome)]
Step 1: Oxaloacetate + Acetyl-CoA => Citrate. Citrate + CoA <=> Acetyl-CoA + H2O + Oxaloacetate (R00351, EC 2.3.3.1, 2.3.3.5). Catalysed by citrate synthase: EP01_17150; 2-methylcitrate synthase: EP01_08705.
Step 2: Citrate => Isocitrate. Citrate <=> cis-Aconitate + H2O (R01325, EC 4.2.1.3). Catalysed by aconitate hydratase: EP01_01185, EP01_10040. Then: Isocitrate <=> cis-Aconitate + H2O (R01900, EC 4.2.1.3). Catalysed by aconitate hydratase: EP01_01185, EP01_10040. Alternatively: Citrate <=> Isocitrate (R01324, EC 4.2.1.3). Catalysed by aconitate hydratase: EP01_01185, EP01_10040.
Step 3: Isocitrate => 2-Oxoglutarate. Isocitrate + NADP+ <=> Oxalosuccinate + NADPH + H+ (R01899, EC 1.1.1.42). Catalysed by isocitrate dehydrogenase: EP01_11080. Then: Oxalosuccinate <=> 2-Oxoglutarate + CO2 (R00268, EC 1.1.1.42). Catalysed by isocitrate dehydrogenase: EP01_11080. Alternatively: Isocitrate + NADP+ <=> 2-Oxoglutarate + CO2 + NADPH + H+ (R00267, EC 1.1.1.42). Catalysed by isocitrate dehydrogenase: EP01_11080. Alternatively: Isocitrate + NAD+ <=> 2-Oxoglutarate + CO2 + NADH + H+ (R00709, EC 1.1.1.41). Catalysed by isocitrate dehydrogenase (NAD+): EP01_16250.

[Further reactions]
3-Methyl-2-oxobutanoic acid <=> L-Valine. L-Valine + 2-Oxoglutarate <=> 3-Methyl-2-oxobutanoic acid + L-Glutamate (R01214, EC 2.6.1.42). Catalysed by branched-chain amino acid aminotransferase: EP01_15690.
(S)-3-Methyl-2-oxopentanoic acid <=> L-Isoleucine. L-Isoleucine + 2-Oxoglutarate <=> (S)-3-Methyl-2-oxopentanoic acid + L-Glutamate (R02199, EC 2.6.1.42). Catalysed by branched-chain amino acid aminotransferase: EP01_15690.
L-Aspartate => 4-Phospho-L-aspartate. ATP + L-Aspartate <=> ADP + 4-Phospho-L-aspartate (R00480, EC 2.7.2.4). Catalysed by aspartate kinase: EP01_12670, EP01_16990.
4-Phospho-L-aspartate => L-Aspartate 4-semialdehyde. L-Aspartate 4-semialdehyde + Orthophosphate + NADP+ <=> 4-Phospho-L-aspartate + NADPH + H+ (R02291, EC 1.2.1.11). Catalysed by aspartate-semialdehyde dehydrogenase: EP01_14320.
Links 2-Oxoglutarate + L-Phenylalanine and L-Glutamate + Phenylpyruvate. L-Phenylalanine + 2-Oxoglutarate <=> Phenylpyruvate + L-Glutamate (R00694, EC 2.6.1.1). Catalysed by aspartate aminotransferase: EP01_17420.
Links 2-Oxoglutarate + L-Tyrosine and L-Glutamate + 3-(4-Hydroxyphenyl)pyruvate. L-Tyrosine + 2-Oxoglutarate <=> 3-(4-Hydroxyphenyl)pyruvate + L-Glutamate (R00734, EC 2.6.1.1). Catalysed by aspartate aminotransferase: EP01_17420.
2-Oxoglutarate => Succinyl-CoA. 2-Oxoglutarate + CoA + NAD+ <=> Succinyl-CoA + CO2 + NADH + H+ (R08549, EC 1.2.1.105). Catalysed by 2-oxoglutarate dehydrogenase E1 component: EP01_09800; dihydrolipoyl dehydrogenase: EP01_09810, EP01_18135; 2-oxoglutarate dehydrogenase E2 component (dihydrolipoamide succinyltransferase): EP01_09805.
2-Oxoadipate => Glutaryl-CoA. 2-Oxoadipate + CoA + NAD+ <=> Glutaryl-CoA + CO2 + NADH + H+ (R01933, EC 1.2.1.-). Catalysed by dihydrolipoyl dehydrogenase: EP01_09810, EP01_18135; 2-oxoglutarate dehydrogenase E2 component (dihydrolipoamide succinyltransferase): EP01_09805.
Pyruvate => Acetyl-CoA. Pyruvate + CoA + NAD+ <=> Acetyl-CoA + CO2 + NADH + H+ (R00209, EC 1.2.1.104). Catalysed by pyruvate dehydrogenase E1 component: EP01_13905; dihydrolipoyl dehydrogenase: EP01_09810, EP01_18135; pyruvate dehydrogenase E2 component (dihydrolipoyllysine-residue acetyltransferase): EP01_18140.
3-Methyl-2-oxobutanoic acid => 2-Methylpropanoyl-CoA. 3-Methyl-2-oxobutanoic acid + CoA + NAD+ <=> 2-Methylpropanoyl-CoA + CO2 + NADH + H+ (R01210, EC 1.2.1.25). Catalysed by 2-oxoisovalerate dehydrogenase E1 component subunit alpha: EP01_14960; 2-oxoisovalerate dehydrogenase E1 component subunit beta: EP01_14965; dihydrolipoyl dehydrogenase: EP01_09810, EP01_18135.
2-Oxobutanoate <=> (S)-2-Aminobutanoate. (S)-2-Aminobutanoate + 2-Oxoglutarate <=> 2-Oxobutanoate + L-Glutamate (R10991, EC 2.6.1.42). Catalysed by branched-chain amino acid aminotransferase: EP01_15690.
(S)-3-Methyl-2-oxopentanoic acid => (S)-2-Methylbutanoyl-CoA. (S)-3-Methyl-2-oxopentanoic acid + CoA + NAD+ <=> (S)-2-Methylbutanoyl-CoA + CO2 + NADH + H+ (R03171, EC 1.2.1.25). Catalysed by 2-oxoisovalerate dehydrogenase E1 component subunit alpha: EP01_14960; 2-oxoisovalerate dehydrogenase E1 component subunit beta: EP01_14965; dihydrolipoyl dehydrogenase: EP01_09810, EP01_18135.
Oxaloacetate <=> L-Aspartate. L-Aspartate + 2-Oxoglutarate <=> Oxaloacetate + L-Glutamate (R00355, EC 2.6.1.1). Catalysed by aspartate aminotransferase: EP01_17420.
4-Methyl-2-oxopentanoate <=> L-Leucine. L-Leucine + 2-Oxoglutarate <=> 4-Methyl-2-oxopentanoate + L-Glutamate (R01090, EC 2.6.1.42). Catalysed by branched-chain amino acid aminotransferase: EP01_15690.
4-Methyl-2-oxopentanoate => 3-Methylbutanoyl-CoA. 4-Methyl-2-oxopentanoate + CoA + NAD+ <=> 3-Methylbutanoyl-CoA + CO2 + NADH + H+ (R01651, EC 1.2.1.25). Catalysed by 2-oxoisovalerate dehydrogenase E1 component subunit alpha: EP01_14960; 2-oxoisovalerate dehydrogenase E1 component subunit beta: EP01_14965; dihydrolipoyl dehydrogenase: EP01_09810, EP01_18135.
Links 2-Oxo-5-methylthiopentanoic acid and Homomethionine. 2-Oxo-5-methylthiopentanoic acid + L-Amino acid <=> Homomethionine + 2-Oxo acid (R08622, EC 2.6.1.-). Catalysed by branched-chain amino acid aminotransferase: EP01_15690.
Links 2-Oxo-6-methylthiohexanoic acid and Dihomomethionine. 2-Oxo-6-methylthiohexanoic acid + L-Amino acid <=> Dihomomethionine + 2-Oxo acid (R08626, EC 2.6.1.-). Catalysed by branched-chain amino acid aminotransferase: EP01_15690.

[Modules complete in this genome]
Citrate cycle, first carbon oxidation, oxaloacetate => 2-oxoglutarate (M00010)
Citrate cycle, second carbon oxidation, 2-oxoglutarate => oxaloacetate (M00011)
Pyruvate oxidation, pyruvate => acetyl-CoA (M00307)
